Cardiolipin Biosynthesis CL(12:0/i-17:0/i-21:0/24:0) (SMP0194542)

Organism: Homo sapiens
Category: Metabolite Pathway / Metabolic

Description
Cardiolipin (CL) is an important component of the inner mitochondrial membrane where it constitutes about 20% of the total lipid composition. It is essential for the optimal function of numerous enzymes that are involved in mitochondrial energy metabolism (Wikipedia). Cardiolipin biosynthesis occurs mainly in the mitochondria, but there also exists an alternative synthesis route for CDP-diacylglycerol that takes place in the endoplasmic reticulum. This second route may supplement this pathway. All membrane-localized enzymes are coloured dark green in the image. First, dihydroxyacetone phosphate (or glycerone phosphate) from glycolysis is used by the cytosolic enzyme glycerol-3-phosphate dehydrogenase [NAD(+)] to synthesize sn-glycerol 3-phosphate. Second, the mitochondrial outer membrane enzyme glycerol-3-phosphate acyltransferase esterifies an acyl-group to the sn-1 position of sn-glycerol 3-phosphate to form 1-acyl-sn-glycerol 3-phosphate (lysophosphatidic acid or LPA). Third, the enzyme 1-acyl-sn-glycerol-3-phosphate acyltransferase converts LPA into phosphatidic acid (PA or 1,2-diacyl-sn-glycerol 3-phosphate) by esterifying an acyl-group to the sn-2 position of the glycerol backbone. PA is then transferred to the inner mitochondrial membrane to continue cardiolipin synthesis. Fourth, magnesium-dependent phosphatidate cytidylyltransferase catalyzes the conversion of PA into CDP-diacylglycerol. Fifth, CDP-diacylglycerol--glycerol-3-phosphate 3-phosphatidyltransferase synthesizes phosphatidylglycerophosphate (PGP). Sixth, phosphatidylglycerophosphatase and protein-tyrosine phosphatase dephosphorylates PGP to form phosphatidylglycerol (PG). Last, cardiolipin synthase catalyzes the synthesis of cardiolipin by transferring a phosphatidyl group from a second CDP-diacylglycerol to PG. It requires a divalent metal cation cofactor.

References
PMID 16678169, PMID 21173190, PMID 22409430, PMID 16460752, PMID 24549054, PMID 7772607, PMID 14702039, PMID 17974005